Microbial metabolism in diverse environments - Kordia antarctica (part 1 of 2)
KEGG pathway kan01120
Organism: Kordia antarctica (Prokaryotes > Bacteria > Bacteroidota > Kordia)
Projected from a reference pathway through KEGG orthologs, so not all of it need apply to this organism.
Class: Pathway map

Pentose phosphate pathway, non-oxidative phase, fructose-6P => ribose-5P (module M00007, complete in this genome):
1) D-Fructose 6-phosphate + D-Glyceraldehyde 3-phosphate <=> D-Erythrose 4-phosphate + D-Xylulose 5-phosphate (R01067, EC 2.2.1.1). Catalysed by transketolase: dxs_2 (IMCC3317_45880), tktB (IMCC3317_45890).
2) D-Erythrose 4-phosphate + D-Fructose 6-phosphate <=> Sedoheptulose 7-phosphate + D-Glyceraldehyde 3-phosphate. Sedoheptulose 7-phosphate + D-Glyceraldehyde 3-phosphate <=> D-Erythrose 4-phosphate + D-Fructose 6-phosphate (R08575, EC 2.2.1.2). Catalysed by transaldolase: tal (IMCC3317_01920).
3) Sedoheptulose 7-phosphate + D-Glyceraldehyde 3-phosphate <=> D-Ribose 5-phosphate + D-Xylulose 5-phosphate (R01641, EC 2.2.1.1). Catalysed by transketolase: dxs_2, tktB.
4) D-Xylulose 5-phosphate <=> D-Ribulose 5-phosphate. D-Ribulose 5-phosphate <=> D-Xylulose 5-phosphate (R01529, EC 5.1.3.1). Catalysed by ribulose-phosphate 3-epimerase: rpe (IMCC3317_38770).
5) D-Ribulose 5-phosphate <=> D-Ribose 5-phosphate. D-Ribose 5-phosphate <=> D-Ribulose 5-phosphate (R01056, EC 5.3.1.6). Catalysed by ribose 5-phosphate isomerase B: rpiB (IMCC3317_29110).

Assimilatory sulfate reduction, sulfate => H2S (module M00176, complete in this genome):
1) Sulfate <=> Adenylyl sulfate. ATP + Sulfate <=> Diphosphate + Adenylyl sulfate (R00529, EC 2.7.7.4). Catalysed by sulfate adenylyltransferase subunit 1: cysNC_1 (IMCC3317_08050), cysNC_2 (IMCC3317_37340); sulfate adenylyltransferase subunit 2: cysD_1 (IMCC3317_08060), cysD_2 (IMCC3317_37330).
2) Adenylyl sulfate <=> 3'-Phosphoadenylyl sulfate. ATP + Adenylyl sulfate <=> ADP + 3'-Phosphoadenylyl sulfate (R00509, EC 2.7.1.25). Catalysed by adenylylsulfate kinase: cysC (IMCC3317_08070).
3) 3'-Phosphoadenylyl sulfate <=> Sulfite. Thioredoxin + 3'-Phosphoadenylyl sulfate <=> Thioredoxin disulfide + Sulfite + Adenosine 3',5'-bisphosphate (R02021, EC 1.8.4.8). Catalysed by phosphoadenosine phosphosulfate reductase: cysH (IMCC3317_37320).
4) Sulfite <=> Hydrogen sulfide. Hydrogen sulfide + 6 Oxidized ferredoxin + 3 H2O <=> Sulfite + 6 Reduced ferredoxin + 6 H+ (R00859, EC 1.8.7.1). Catalysed by sulfite reductase (ferredoxin): sir (IMCC3317_37350).

CAM (Crassulacean acid metabolism), dark (module M00168, complete in this genome):
1) Phosphoenolpyruvate + CO2 <=> Oxaloacetate. Orthophosphate + Oxaloacetate <=> H2O + Phosphoenolpyruvate + CO2 (R00345, EC 4.1.1.31). Catalysed by phosphoenolpyruvate carboxylase: ppc (IMCC3317_03590).
2) Oxaloacetate <=> (S)-Malate. (S)-Malate + NAD+ <=> Oxaloacetate + NADH + H+ (R00342, EC 1.1.1.37). Catalysed by malate dehydrogenase: mdh (IMCC3317_16910).

Reductive pentose phosphate cycle (Calvin cycle) (module M00165, partly present):
1) CO2 + D-Ribulose 1,5-bisphosphate <=> 3-Phospho-D-glycerate. Reaction R00024. No gene is listed for this step.
2) 3-Phospho-D-glycerate <=> 3-Phospho-D-glyceroyl phosphate. ATP + 3-Phospho-D-glycerate <=> ADP + 3-Phospho-D-glyceroyl phosphate (R01512, EC 2.7.2.3). Catalysed by phosphoglycerate kinase: pgk (IMCC3317_28730).
3) 3-Phospho-D-glyceroyl phosphate <=> D-Glyceraldehyde 3-phosphate. D-Glyceraldehyde 3-phosphate + Orthophosphate + NAD+ <=> 3-Phospho-D-glyceroyl phosphate + NADH + H+ (R01061, EC 1.2.1.12, 1.2.1.59). Catalysed by glyceraldehyde 3-phosphate dehydrogenase (phosphorylating): gapA (IMCC3317_12260), gap2_1 (IMCC3317_39930), gap2_2 (IMCC3317_47560); glyceraldehyde-3-phosphate dehydrogenase (NAD(P)+) (phosphorylating): IMCC3317_19460. Alternatively: D-Glyceraldehyde 3-phosphate + Orthophosphate + NADP+ <=> 3-Phospho-D-glyceroyl phosphate + NADPH + H+ (R01063, EC 1.2.1.59). Catalysed by glyceraldehyde-3-phosphate dehydrogenase (NAD(P)+) (phosphorylating): IMCC3317_19460.
4) D-Glyceraldehyde 3-phosphate <=> Glycerone phosphate (R01015, EC 5.3.1.1). Catalysed by triosephosphate isomerase (TIM): tpiA (IMCC3317_16410).
5) D-Glyceraldehyde 3-phosphate + Glycerone phosphate <=> D-Fructose 1,6-bisphosphate. D-Fructose 1,6-bisphosphate <=> Glycerone phosphate + D-Glyceraldehyde 3-phosphate (R01068, EC 4.1.2.13). Catalysed by fructose-bisphosphate aldolase, class II: fbaA (IMCC3317_38880); fructose-bisphosphate aldolase, class I: fbaB (IMCC3317_19470).
6) D-Fructose 1,6-bisphosphate <=> D-Fructose 6-phosphate. D-Fructose 1,6-bisphosphate + H2O <=> D-Fructose 6-phosphate + Orthophosphate (R00762, EC 3.1.3.11). Catalysed by fructose-1,6-bisphosphatase I: fbp (IMCC3317_32630).
7) D-Fructose 6-phosphate + D-Glyceraldehyde 3-phosphate <=> D-Erythrose 4-phosphate + D-Xylulose 5-phosphate. Reaction R01067 (dxs_2, tktB), as in step 1 of module M00007.
8) D-Erythrose 4-phosphate + Glycerone phosphate <=> Sedoheptulose 1,7-bisphosphate. Sedoheptulose 1,7-bisphosphate <=> Glycerone phosphate + D-Erythrose 4-phosphate (R01829, EC 4.1.2.13). Catalysed by fructose-bisphosphate aldolase, class II: fbaA; fructose-bisphosphate aldolase, class I: fbaB.
9) From the product of step 7: D-Erythrose 4-phosphate + D-Fructose 6-phosphate <=> Sedoheptulose 7-phosphate + D-Glyceraldehyde 3-phosphate. Reaction R08575 (tal), as in step 2 of module M00007.
10) From the product of step 8: Sedoheptulose 1,7-bisphosphate <=> Sedoheptulose 7-phosphate. Reaction R01845. No gene is listed for this step.
11) Sedoheptulose 7-phosphate + D-Glyceraldehyde 3-phosphate <=> D-Ribose 5-phosphate + D-Xylulose 5-phosphate. Reaction R01641 (dxs_2, tktB), as in step 3 of module M00007.
12) D-Ribose 5-phosphate <=> D-Ribulose 5-phosphate. Reaction R01056 (rpiB), as in step 5 of module M00007.
13) From the product of step 11: D-Xylulose 5-phosphate <=> D-Ribulose 5-phosphate. Reaction R01529 (rpe), as in step 4 of module M00007.
14) D-Ribulose 5-phosphate <=> D-Ribulose 1,5-bisphosphate. Reaction R01523. No gene is listed for this step.

Pentose phosphate pathway (Pentose phosphate cycle) (module M00004, partly present):
1) beta-D-Glucose 6-phosphate <=> D-Glucono-1,5-lactone 6-phosphate. Reaction R02736 or R10907. No gene is listed for this step.
2) D-Glucono-1,5-lactone 6-phosphate <=> 6-Phospho-D-gluconate. Reaction R02035. No gene is listed for this step.
3) 6-Phospho-D-gluconate <=> D-Ribulose 5-phosphate. 6-Phospho-D-gluconate + NADP+ <=> D-Ribulose 5-phosphate + CO2 + NADPH + H+ (R01528, EC 1.1.1.44). Catalysed by 6-phosphogluconate dehydrogenase: gnd (IMCC3317_07120). Alternatively: 6-Phospho-D-gluconate + NAD+ <=> D-Ribulose 5-phosphate + CO2 + NADH + H+ (R10221, EC 1.1.1.343). Catalysed by 6-phosphogluconate dehydrogenase: gnd.
4) D-Ribulose 5-phosphate <=> D-Xylulose 5-phosphate. Reaction R01529 (rpe), as in step 4 of module M00007.
5) From the product of step 3: D-Ribulose 5-phosphate <=> D-Ribose 5-phosphate. Reaction R01056 (rpiB), as in step 5 of module M00007.
6) D-Ribose 5-phosphate + D-Xylulose 5-phosphate <=> Sedoheptulose 7-phosphate + D-Glyceraldehyde 3-phosphate. Reaction R01641 (dxs_2, tktB), as in step 3 of module M00007.
7) Sedoheptulose 7-phosphate + D-Glyceraldehyde 3-phosphate <=> D-Erythrose 4-phosphate + D-Fructose 6-phosphate. Reaction R08575 (tal), as in step 2 of module M00007.
8) D-Erythrose 4-phosphate + D-Xylulose 5-phosphate <=> D-Fructose 6-phosphate + D-Glyceraldehyde 3-phosphate. Reaction R01067 (dxs_2, tktB), as in step 1 of module M00007.
9) D-Fructose 6-phosphate <=> alpha-D-Glucose 6-phosphate. alpha-D-Glucose 6-phosphate <=> D-Fructose 6-phosphate (R13199, EC 5.3.1.9). Catalysed by glucose-6-phosphate isomerase: pgi (IMCC3317_31430).
10) alpha-D-Glucose 6-phosphate <=> beta-D-Glucose 6-phosphate (R02739, EC 5.3.1.9). Catalysed by glucose-6-phosphate isomerase: pgi.

Reductive citrate cycle (Arnon-Buchanan cycle) (module M00173, partly present):
1) Acetyl-CoA <=> Pyruvate. Reaction R01196 or R10866. No gene is listed for this step.
2) Pyruvate <=> Phosphoenolpyruvate. ATP + Pyruvate + H2O <=> AMP + Phosphoenolpyruvate + Orthophosphate (R00199, EC 2.7.9.2). Catalysed by pyruvate, water dikinase: pigC (IMCC3317_03530).
3) Phosphoenolpyruvate <=> Oxaloacetate. Reaction R00345 (ppc), as in step 1 of module M00168.
4) Oxaloacetate <=> (S)-Malate. Reaction R00342 (mdh), as in step 2 of module M00168.
5) (S)-Malate <=> Fumarate. (S)-Malate <=> Fumarate + H2O (R01082, EC 4.2.1.2). Catalysed by fumarate hydratase, class II: fumC (IMCC3317_00540).
6) Fumarate <=> Succinate. Quinone + Succinate <=> Hydroquinone + Fumarate (R02164, EC 1.3.5.1). Catalysed by succinate dehydrogenase flavoprotein subunit: frdA (IMCC3317_33580); succinate dehydrogenase iron-sulfur subunit: frdB (IMCC3317_33620); succinate dehydrogenase cytochrome b subunit: IMCC3317_33570.
7) Succinate <=> Succinyl-CoA. ATP + Succinate + CoA <=> ADP + Orthophosphate + Succinyl-CoA (R00405, EC 6.2.1.5). Catalysed by succinyl-CoA synthetase alpha subunit: sucD (IMCC3317_03810); succinyl-CoA synthetase beta subunit: sucC (IMCC3317_43360).
8) Succinyl-CoA <=> 2-Oxoglutarate. Reaction R01197. No gene is listed for this step.
9) 2-Oxoglutarate <=> Isocitrate. Isocitrate + NADP+ <=> 2-Oxoglutarate + CO2 + NADPH + H+ (R00267, EC 1.1.1.42). Catalysed by isocitrate dehydrogenase: icd (IMCC3317_47160).
10) Isocitrate <=> cis-Aconitate. Isocitrate <=> cis-Aconitate + H2O (R01900, EC 4.2.1.3). Catalysed by aconitate hydratase A / 2-methylisocitrate dehydratase: acn (IMCC3317_08700).
11) cis-Aconitate <=> Citrate. Citrate <=> cis-Aconitate + H2O (R01325, EC 4.2.1.3). Catalysed by aconitate hydratase A / 2-methylisocitrate dehydratase: acn.
12) Citrate <=> (3S)-Citryl-CoA. Reaction R01322. No gene is listed for this step.
13) (3S)-Citryl-CoA <=> Oxaloacetate + Acetyl-CoA. Reaction R00354. No gene is listed for this step.

Phenylacetate degradation, phenylaxetate => acetyl-CoA/succinyl-CoA (module M00878, partly present):
1) Phenylacetic acid <=> Phenylacetyl-CoA. ATP + Phenylacetic acid + CoA <=> AMP + Diphosphate + Phenylacetyl-CoA (R02539, EC 6.2.1.30). Catalysed by phenylacetate-CoA ligase: IMCC3317_22700.
2) Phenylacetyl-CoA <=> 2-(1,2-Epoxy-1,2-dihydrophenyl)acetyl-CoA. Phenylacetyl-CoA + Oxygen + NADPH + H+ <=> 2-(1,2-Epoxy-1,2-dihydrophenyl)acetyl-CoA + H2O + NADP+ (R09838, EC 1.14.13.149). Catalysed by ring-1,2-phenylacetyl-CoA epoxidase subunit PaaA: paaA (IMCC3317_21790); ring-1,2-phenylacetyl-CoA epoxidase subunit PaaB: paaB (IMCC3317_21780); ring-1,2-phenylacetyl-CoA epoxidase subunit PaaC: paaC (IMCC3317_21770); ring-1,2-phenylacetyl-CoA epoxidase subunit PaaD: paaD (IMCC3317_21760); ring-1,2-phenylacetyl-CoA epoxidase subunit PaaE: paaE_1 (IMCC3317_21800), paaE_2 (IMCC3317_28140).
3) 2-(1,2-Epoxy-1,2-dihydrophenyl)acetyl-CoA <=> 2-Oxepin-2(3H)-ylideneacetyl-CoA (R09837, EC 5.3.3.18). Catalysed by 2-(1,2-epoxy-1,2-dihydrophenyl)acetyl-CoA isomerase: paaG (IMCC3317_21750).
4) 2-Oxepin-2(3H)-ylideneacetyl-CoA <=> 3-Oxo-5,6-dehydrosuberyl-CoA semialdehyde. 2-Oxepin-2(3H)-ylideneacetyl-CoA + H2O <=> 3-Oxo-5,6-dehydrosuberyl-CoA semialdehyde (R09836, EC 3.3.2.12). Catalysed by oxepin-CoA hydrolase / 3-oxo-5,6-dehydrosuberyl-CoA semialdehyde dehydrogenase: paaZ (IMCC3317_21690).
5) 3-Oxo-5,6-dehydrosuberyl-CoA semialdehyde <=> 3-Oxo-5,6-dehydrosuberyl-CoA. 3-Oxo-5,6-dehydrosuberyl-CoA semialdehyde + NADP+ + H2O <=> 3-Oxo-5,6-dehydrosuberyl-CoA + NADPH + H+ (R09820, EC 1.2.1.91). Catalysed by oxepin-CoA hydrolase / 3-oxo-5,6-dehydrosuberyl-CoA semialdehyde dehydrogenase: paaZ.
6) 3-Oxo-5,6-dehydrosuberyl-CoA <=> 5-Carboxy-2-pentenoyl-CoA. 3-Oxo-5,6-dehydrosuberyl-CoA + CoA <=> 5-Carboxy-2-pentenoyl-CoA + Acetyl-CoA (R09839, EC 2.3.1.223). Catalysed by 2-(1,2-epoxy-1,2-dihydrophenyl)acetyl-CoA isomerase: paaG.
7) 5-Carboxy-2-pentenoyl-CoA <=> (3S)-3-Hydroxyadipyl-CoA. Reaction R06942. No gene is listed for this step.
8) (3S)-3-Hydroxyadipyl-CoA <=> 3-Oxoadipyl-CoA. (3S)-3-Hydroxyadipyl-CoA + NAD+ <=> 3-Oxoadipyl-CoA + NADH + H+ (R06941, EC 1.1.1.157). Catalysed by 3-hydroxybutyryl-CoA dehydrogenase: mmgB (IMCC3317_01530), paaH (IMCC3317_21730).
9) 3-Oxoadipyl-CoA <=> Succinyl-CoA. Succinyl-CoA + Acetyl-CoA <=> CoA + 3-Oxoadipyl-CoA (R00829, EC 2.3.1.16, 2.3.1.174). Catalysed by acetyl-CoA acyltransferase: fadA (IMCC3317_00410); 3-oxoadipyl-CoA thiolase: paaJ (IMCC3317_21700).

Semi-phosphorylative Entner-Doudoroff pathway, gluconate => glycerate-3P (module M00308, partly present):
1) D-Gluconic acid <=> 2-Dehydro-3-deoxy-D-gluconate. Reaction R01538. No gene is listed for this step.
2) 2-Dehydro-3-deoxy-D-gluconate <=> 2-Dehydro-3-deoxy-6-phospho-D-gluconate. ATP + 2-Dehydro-3-deoxy-D-gluconate <=> ADP + 2-Dehydro-3-deoxy-6-phospho-D-gluconate (R01541, EC 2.7.1.45). Catalysed by 2-dehydro-3-deoxygluconokinase: kdgK (IMCC3317_38210).
3) 2-Dehydro-3-deoxy-6-phospho-D-gluconate <=> D-Glyceraldehyde 3-phosphate + Pyruvate (R05605, EC 4.1.2.14). Catalysed by 2-dehydro-3-deoxyphosphogluconate aldolase / (4S)-4-hydroxy-2-oxoglutarate aldolase: kdgA (IMCC3317_38220), eda (IMCC3317_46330).
4) D-Glyceraldehyde 3-phosphate <=> 3-Phospho-D-glyceroyl phosphate. Reaction R01061 (gapA, gap2_1, gap2_2, IMCC3317_19460), as in step 3 of module M00165. Alternatively: Reaction R01063 (IMCC3317_19460), as in step 3 of module M00165.
5) 3-Phospho-D-glyceroyl phosphate <=> 3-Phospho-D-glycerate. Reaction R01512 (pgk), as in step 2 of module M00165.

Methylcitrate cycle (module M00982, partly present):
1) Oxaloacetate + Propanoyl-CoA <=> 2-Methylcitrate. Reaction R00931. No gene is listed for this step.
2) 2-Methylcitrate <=> 2-Methyl-trans-aconitate. Reaction R11263. No gene is listed for this step.
3) 2-Methyl-trans-aconitate <=> (Z)-But-2-ene-1,2,3-tricarboxylate. Reaction R11264. No gene is listed for this step.
4) (Z)-But-2-ene-1,2,3-tricarboxylate <=> (2S,3R)-3-Hydroxybutane-1,2,3-tricarboxylate. (2S,3R)-3-Hydroxybutane-1,2,3-tricarboxylate <=> (Z)-But-2-ene-1,2,3-tricarboxylate + H2O (R04425, EC 4.2.1.99). Catalysed by aconitate hydratase A / 2-methylisocitrate dehydratase: acn.
5) (2S,3R)-3-Hydroxybutane-1,2,3-tricarboxylate <=> Succinate. Reaction R00409. No gene is listed for this step.
6) Succinate <=> Fumarate. Reaction R02164 (frdA, frdB, IMCC3317_33570), as in step 6 of module M00173.
7) Fumarate <=> (S)-Malate. Reaction R01082 (fumC), as in step 5 of module M00173.
8) (S)-Malate <=> Oxaloacetate. Reaction R00342 (mdh), as in step 2 of module M00168. Alternatively: (S)-Malate + Quinone <=> Oxaloacetate + Hydroquinone (R00361, EC 1.1.5.4). Catalysed by malate dehydrogenase (quinone): mqo1 (IMCC3317_01650).

Further reactions:
  Acetyl-CoA <=> Malonyl-CoA. ATP + Acetyl-CoA + HCO3- <=> ADP + Orthophosphate + Malonyl-CoA (R00742, EC 6.4.1.2). Catalysed by acetyl-CoA carboxylase, biotin carboxylase subunit: accC (IMCC3317_29500); acetyl-CoA carboxylase carboxyl transferase subunit alpha: accA (IMCC3317_45990); acetyl-CoA carboxylase carboxyl transferase subunit beta: accD (IMCC3317_38870); acetyl-CoA carboxylase biotin carboxyl carrier protein: accB (IMCC3317_29510).
  (S)-Methylmalonyl-CoA <=> (R)-Methylmalonyl-CoA. (R)-Methylmalonyl-CoA <=> (S)-Methylmalonyl-CoA (R02765, EC 5.1.99.1). Catalysed by methylmalonyl-CoA/ethylmalonyl-CoA epimerase: IMCC3317_30190.
  (R)-Methylmalonyl-CoA <=> Succinyl-CoA (R00833, EC 5.4.99.2). Catalysed by methylmalonyl-CoA mutase: mutB (IMCC3317_44450), mutA (IMCC3317_44460).
  (S)-3-Hydroxybutanoyl-CoA <=> Acetoacetyl-CoA. (S)-3-Hydroxybutanoyl-CoA + NAD+ <=> Acetoacetyl-CoA + NADH + H+ (R01975, EC 1.1.1.35). Catalysed by 3-hydroxyacyl-CoA dehydrogenase: fadN (IMCC3317_00420).
  Acetoacetyl-CoA <=> Acetyl-CoA. 2 Acetyl-CoA <=> CoA + Acetoacetyl-CoA (R00238, EC 2.3.1.16, 2.3.1.9). Catalysed by acetyl-CoA C-acetyltransferase: phbA (IMCC3317_13260); acetyl-CoA acyltransferase: fadA.
  2-Hydroxymuconate semialdehyde <=> 2-Hydroxymuconate. 2-Hydroxymuconate semialdehyde + NAD+ + H2O <=> 2-Hydroxymuconate + NADH + H+ (R02762, EC 1.2.1.85). Catalysed by aminomuconate-semialdehyde/2-hydroxymuconate-6-semialdehyde dehydrogenase: amnC (IMCC3317_39800).
  2-Hydroxy-5-methyl-cis,cis-muconic semialdehyde <=> 2-Hydroxy-5-methyl-cis,cis-muconate. 2-Hydroxy-5-methyl-cis,cis-muconic semialdehyde + NAD+ + H2O <=> 2-Hydroxy-5-methyl-cis,cis-muconate + NADH + H+ (R05353, EC 1.2.1.85). Catalysed by aminomuconate-semialdehyde/2-hydroxymuconate-6-semialdehyde dehydrogenase: amnC.
  (2S)-Ethylmalonyl-CoA <=> (2R)-Ethylmalonyl-CoA (R09979, EC 5.1.99.1). Catalysed by methylmalonyl-CoA/ethylmalonyl-CoA epimerase: IMCC3317_30190.
  Oxaloacetate + Acetyl-CoA <=> Citrate. Citrate + CoA <=> Acetyl-CoA + H2O + Oxaloacetate (R00351, EC 2.3.3.1). Catalysed by citrate synthase: gltA2 (IMCC3317_18480).
  Isocitrate <=> Oxalosuccinate. Isocitrate + NADP+ <=> Oxalosuccinate + NADPH + H+ (R01899, EC 1.1.1.42). Catalysed by isocitrate dehydrogenase: icd.
  Oxalosuccinate <=> 2-Oxoglutarate. Oxalosuccinate <=> 2-Oxoglutarate + CO2 (R00268, EC 1.1.1.42). Catalysed by isocitrate dehydrogenase: icd.
  2-Oxoglutarate <=> L-Glutamate. L-Glutamate + NADP+ + H2O <=> 2-Oxoglutarate + Ammonia + NADPH + H+ (R00248, EC 1.4.1.13, 1.4.1.4). Catalysed by glutamate dehydrogenase (NADP+): gdhA_2 (IMCC3317_31180); glutamate synthase (NADPH) large chain: gltB_1 (IMCC3317_31000); glutamate synthase (NADPH) small chain: gltB_2 (IMCC3317_31010).
  5-Aminopentanoate <=> 5-Oxopentanoate. 5-Aminopentanoate + 2-Oxoglutarate <=> 5-Oxopentanoate + L-Glutamate (R02274, EC 2.6.1.48). Catalysed by 4-aminobutyrate aminotransferase / (S)-3-amino-2-methylpropionate transaminase / 5-aminovalerate transaminase: davT (IMCC3317_38270).
  5-Oxopentanoate <=> Glutarate. 5-Oxopentanoate + NAD+ + H2O <=> Glutarate + NADH + H+ (R02401, EC 1.2.1.20). Catalysed by succinate-semialdehyde dehydrogenase / glutarate-semialdehyde dehydrogenase: gabD1 (IMCC3317_02160), sad (IMCC3317_38330), davD (IMCC3317_46230).
  Glutaryl-CoA <=> Crotonoyl-CoA. Glutaryl-CoA + Electron-transferring flavoprotein <=> Crotonoyl-CoA + Reduced electron-transferring flavoprotein + CO2 (R02488, EC 1.3.8.6). Catalysed by glutaryl-CoA dehydrogenase: mmgC_1 (IMCC3317_36320).
  L-2-Aminoadipate 6-semialdehyde <=> L-2-Aminoadipate (R13037). Catalysed by L-aminoadipate-semialdehyde dehydrogenase: IMCC3317_30460.
  Glycine <=> L-Serine. 5,10-Methylenetetrahydrofolate + Glycine + H2O <=> Tetrahydrofolate + L-Serine (R00945, EC 2.1.2.1). Catalysed by glycine hydroxymethyltransferase: glyA (IMCC3317_01730).
  2-Phospho-D-glycerate <=> Phosphoenolpyruvate. 2-Phospho-D-glycerate <=> Phosphoenolpyruvate + H2O (R00658, EC 4.2.1.11). Catalysed by enolase 1/2/3: eno (IMCC3317_18510).
  Acetate <=> Acetyl-CoA. ATP + Acetate + CoA <=> AMP + Diphosphate + Acetyl-CoA (R00235, EC 6.2.1.1). Catalysed by acetyl-CoA synthetase: acsA (IMCC3317_38490).
  10-Formyltetrahydrofolate <=> 5,10-Methenyltetrahydrofolate. 5,10-Methenyltetrahydrofolate + H2O <=> 10-Formyltetrahydrofolate + H+ (R01655, EC 3.5.4.9). Catalysed by methylenetetrahydrofolate dehydrogenase (NADP+) / methenyltetrahydrofolate cyclohydrolase: folD (IMCC3317_18330).
  5,10-Methenyltetrahydrofolate <=> 5,10-Methylenetetrahydrofolate. 5,10-Methylenetetrahydrofolate + NADP+ <=> 5,10-Methenyltetrahydrofolate + NADPH (R01220, EC 1.5.1.5). Catalysed by methylenetetrahydrofolate dehydrogenase (NADP+) / methenyltetrahydrofolate cyclohydrolase: folD.
  5,10-Methylenetetrahydrofolate <=> 5-Methyltetrahydrofolate. 5-Methyltetrahydrofolate + NAD+ <=> 5,10-Methylenetetrahydrofolate + NADH + H+ (R07168, EC 1.5.1.54). Catalysed by methylenetetrahydrofolate reductase (NADH): metF (IMCC3317_37460).
  (2R)-3-Sulfolactate <=> 3-Sulfopyruvate. (2R)-3-Sulfolactate + NAD+ <=> 3-Sulfopyruvate + NADH + H+ (R07136, EC 1.1.1.37). Catalysed by malate dehydrogenase: mdh.
  L-Aspartate <=> 4-Phospho-L-aspartate. ATP + L-Aspartate <=> ADP + 4-Phospho-L-aspartate (R00480, EC 2.7.2.4). Catalysed by aspartate kinase: lysC (IMCC3317_32650); bifunctional aspartokinase / homoserine dehydrogenase 1: thrA_1 (IMCC3317_13370), thrA_2 (IMCC3317_37290).
  4-Phospho-L-aspartate <=> L-Aspartate 4-semialdehyde. L-Aspartate 4-semialdehyde + Orthophosphate + NADP+ <=> 4-Phospho-L-aspartate + NADPH + H+ (R02291, EC 1.2.1.11). Catalysed by aspartate-semialdehyde dehydrogenase: asd (IMCC3317_29680).
